A KEGG organism pathway
Organism: Rhizobium rhizogenes K599 (Prokaryotes > Bacteria > Alphaproteobacteria > Rhizobium)
Projected from a reference pathway through KEGG orthologs, so not all of it need apply to this organism.

[Reaction sequence 1 (genes listed for only part of it)]
1. Sulfate => Adenylyl sulfate. ATP + Sulfate <=> Diphosphate + Adenylyl sulfate (R00529, EC 2.7.7.4). Catalysed by sulfate adenylyltransferase subunit 1: cysN (B0909_09390); sulfate adenylyltransferase subunit 2: cysD (B0909_09385).
2. Adenylyl sulfate => 3'-Phosphoadenylyl sulfate. Reaction R00509. No gene is listed for this step.
3. 3'-Phosphoadenylyl sulfate => Sulfite. Thioredoxin + 3'-Phosphoadenylyl sulfate <=> Thioredoxin disulfide + Sulfite + Adenosine 3',5'-bisphosphate (R02021, EC 1.8.4.8). Catalysed by phosphoadenosine phosphosulfate reductase: B0909_09380.
4. Sulfite => Hydrogen sulfide. Hydrogen sulfide + 3 NADP+ + 3 H2O <=> Sulfite + 3 NADPH + 3 H+ (R00858, EC 1.8.1.2). Catalysed by sulfite reductase (NADPH) flavoprotein alpha-component: B0909_12760; sulfite reductase (NADPH) hemoprotein beta-component: B0909_06265.

[Further reactions]
  Hydrogen sulfide => L-Cysteine. O-Acetyl-L-serine + Hydrogen sulfide <=> L-Cysteine + Acetate (R00897, EC 2.5.1.47). Catalysed by cysteine synthase: B0909_07310, cysK (B0909_11905).

This pathway is Sulfur cycle - Rhizobium rhizogenes K599.
KEGG pathway aro01320
Class: Pathway map

[Modules complete in this genome]
  Cysteine biosynthesis, serine => cysteine (M00021)
